Biosynthesis of cofactors - Escherichia coli K-12 MG1655 (part 2 of 2)
KEGG pathway eco01240
Organism: Escherichia coli K-12 MG1655 (Prokaryotes > Bacteria > Enterobacteria > Escherichia)

[Pyridoxal phosphate biosynthesis, erythrose-4P => pyridoxal-P (module M00124, complete in this genome)]
Step 2: 4-Phospho-D-erythronate <=> 2-Oxo-3-hydroxy-4-phosphobutanoate. 4-Phospho-D-erythronate + NAD+ <=> 2-Oxo-3-hydroxy-4-phosphobutanoate + NADH + H+ (R04210, EC 1.1.1.290). Catalysed by erythronate-4-phosphate dehydrogenase: pdxB (b2320).
Step 3: 2-Oxo-3-hydroxy-4-phosphobutanoate <=> O-Phospho-4-hydroxy-L-threonine. O-Phospho-4-hydroxy-L-threonine + 2-Oxoglutarate <=> 2-Oxo-3-hydroxy-4-phosphobutanoate + L-Glutamate (R05085, EC 2.6.1.52). Catalysed by phosphoserine aminotransferase: serC (b0907).
Step 4: O-Phospho-4-hydroxy-L-threonine => 2-Amino-3-oxo-4-phosphonooxybutyrate. O-Phospho-4-hydroxy-L-threonine + NAD+ <=> 2-Amino-3-oxo-4-phosphonooxybutyrate + NADH + H+ (R05681, EC 1.1.1.262). Catalysed by 4-hydroxythreonine-4-phosphate dehydrogenase: pdxA (b0052).
Step 5: 2-Amino-3-oxo-4-phosphonooxybutyrate => 3-Amino-2-oxopropyl phosphate. 2-Amino-3-oxo-4-phosphonooxybutyrate <=> 3-Amino-2-oxopropyl phosphate + CO2 (R07406, EC 1.1.1.262). Catalysed by 4-hydroxythreonine-4-phosphate dehydrogenase: pdxA.
Step 6: 3-Amino-2-oxopropyl phosphate => Pyridoxine phosphate. 3-Amino-2-oxopropyl phosphate + 1-Deoxy-D-xylulose 5-phosphate <=> Pyridoxine phosphate + Orthophosphate + 2 H2O (R05838, EC 2.6.99.2). Catalysed by pyridoxine 5-phosphate synthase: pdxJ (b2564).
Step 7: Pyridoxine phosphate => Pyridoxal phosphate. Pyridoxine phosphate + Oxygen <=> Hydrogen peroxide + Pyridoxal phosphate (R00278, EC 1.4.3.5). Catalysed by pyridoxamine 5'-phosphate oxidase: pdxH (b1638).

[De novo pyrimidine biosynthesis, glutamine (+ PRPP) => UMP (module M00051, complete in this genome)]
Step 1: L-Glutamine => Carbamoyl phosphate. 2 ATP + L-Glutamine + HCO3- + H2O <=> 2 ADP + Orthophosphate + L-Glutamate + Carbamoyl phosphate (R00575, EC 6.3.5.5). Catalysed by carbamoyl-phosphate synthase large subunit: carB (b0033); carbamoyl-phosphate synthase small subunit: carA (b0032).
Step 2: Carbamoyl phosphate => N-Carbamoyl-L-aspartate. Carbamoyl phosphate + L-Aspartate <=> Orthophosphate + N-Carbamoyl-L-aspartate (R01397, EC 2.1.3.2). Catalysed by aspartate carbamoyltransferase catalytic subunit: pyrB (b4245); aspartate carbamoyltransferase regulatory subunit: pyrI (b4244).
Step 3: N-Carbamoyl-L-aspartate => (S)-Dihydroorotate. (S)-Dihydroorotate + H2O <=> N-Carbamoyl-L-aspartate (R01993, EC 3.5.2.3). Catalysed by dihydroorotase: pyrC (b1062).
Step 4: (S)-Dihydroorotate => Orotate. (S)-Dihydroorotate + Quinone <=> Orotate + Hydroquinone (R01868, EC 1.3.5.2). Catalysed by dihydroorotate dehydrogenase: pyrD (b0945).
Step 5: Orotate + 5-Phospho-alpha-D-ribose 1-diphosphate => Orotidine 5'-phosphate. Orotidine 5'-phosphate + Diphosphate <=> Orotate + 5-Phospho-alpha-D-ribose 1-diphosphate (R01870, EC 2.4.2.10). Catalysed by orotate phosphoribosyltransferase: pyrE (b3642).
Step 6: Orotidine 5'-phosphate => UMP. Orotidine 5'-phosphate <=> UMP + CO2 (R00965, EC 4.1.1.23). Catalysed by orotidine-5'-phosphate decarboxylase: pyrF (b1281).

[Pyrimidine ribonucleotide biosynthesis, UMP => UDP/UTP,CDP/CTP (module M00052, complete in this genome)]
Step 1: UMP <=> UDP. ATP + UMP <=> ADP + UDP (R00158, EC 2.7.4.22). Catalysed by uridylate kinase: pyrH (b0171).
Step 2: UDP <=> UTP. ATP + UDP <=> ADP + UTP (R00156, EC 2.7.4.6). Catalysed by nucleoside-diphosphate kinase: ndk (b2518).
Step 3: UTP => CTP. ATP + UTP + Ammonia <=> ADP + Orthophosphate + CTP (R00571, EC 6.3.4.2). Catalysed by CTP synthase: pyrG (b2780). Alternatively: ATP + UTP + L-Glutamine + H2O <=> ADP + Orthophosphate + CTP + L-Glutamate (R00573, EC 6.3.4.2). Catalysed by CTP synthase: pyrG.
Step 4: CTP <=> CDP. ATP + CDP <=> ADP + CTP (R00570, EC 2.7.4.6). Catalysed by nucleoside-diphosphate kinase: ndk.

[NAD biosynthesis, aspartate => quinolinate => NAD (module M00115, complete in this genome)]
Step 1: L-Aspartate => Iminoaspartate. L-Aspartate + Oxygen <=> Iminoaspartate + Hydrogen peroxide (R00481, EC 1.4.3.16). Catalysed by L-aspartate oxidase: nadB (b2574).
Step 2: Iminoaspartate => Quinolinate. Quinolinate + 2 H2O + Orthophosphate <=> Iminoaspartate + Glycerone phosphate (R04292, EC 2.5.1.72). Catalysed by quinolinate synthase: nadA (b0750).
Step 3: Quinolinate => Nicotinate D-ribonucleotide. Nicotinate D-ribonucleotide + Diphosphate + CO2 <=> Quinolinate + 5-Phospho-alpha-D-ribose 1-diphosphate (R03348, EC 2.4.2.19). Catalysed by nicotinate-nucleotide pyrophosphorylase (carboxylating): nadC (b0109).
Step 4: Nicotinate D-ribonucleotide => Deamino-NAD+. ATP + Nicotinate D-ribonucleotide <=> Diphosphate + Deamino-NAD+ (R03005, EC 2.7.7.18). Catalysed by nicotinate-nucleotide adenylyltransferase: nadD (b0639).
Step 5: Deamino-NAD+ => NAD+. ATP + Deamino-NAD+ + Ammonia <=> AMP + Diphosphate + NAD+ (R00189, EC 6.3.1.5). Catalysed by NAD+ synthase: nadE (b1740).

[Pantothenate biosynthesis, valine/L-aspartate => pantothenate (module M00119, complete in this genome)]
Step 1: L-Valine <=> 3-Methyl-2-oxobutanoic acid. L-Valine + 2-Oxoglutarate <=> 3-Methyl-2-oxobutanoic acid + L-Glutamate (R01214, EC 2.6.1.42). Catalysed by branched-chain amino acid aminotransferase: ilvE (b3770).
Step 2: 3-Methyl-2-oxobutanoic acid => 2-Dehydropantoate. 5,10-Methylenetetrahydrofolate + 3-Methyl-2-oxobutanoic acid + H2O <=> Tetrahydrofolate + 2-Dehydropantoate (R01226, EC 2.1.2.11). Catalysed by 3-methyl-2-oxobutanoate hydroxymethyltransferase: panB (b0134).
Step 3: 2-Dehydropantoate => (R)-Pantoate. (R)-Pantoate + NADP+ <=> 2-Dehydropantoate + NADPH + H+ (R02472, EC 1.1.1.169). Catalysed by 2-dehydropantoate 2-reductase: panE (b0425).
Step 4: New starting compound: L-Aspartate => beta-Alanine. L-Aspartate <=> beta-Alanine + CO2 (R00489, EC 4.1.1.11). Catalysed by aspartate 1-decarboxylase: panD (b0131).
Step 5: (R)-Pantoate + beta-Alanine => Pantothenate. ATP + (R)-Pantoate + beta-Alanine <=> AMP + Diphosphate + Pantothenate (R02473, EC 6.3.2.1). Catalysed by pantoate--beta-alanine ligase: panC (b0133).

[Coenzyme A biosynthesis, pantothenate => CoA (module M00120, complete in this genome)]
Step 1: Pantothenate => D-4'-Phosphopantothenate. ATP + Pantothenate <=> ADP + D-4'-Phosphopantothenate (R03018, EC 2.7.1.33). Catalysed by type I pantothenate kinase: coaA (b3974).
Step 2: D-4'-Phosphopantothenate => (R)-4'-Phosphopantothenoyl-L-cysteine. CTP + D-4'-Phosphopantothenate + L-Cysteine <=> CMP + Diphosphate + (R)-4'-Phosphopantothenoyl-L-cysteine (R04231, EC 6.3.2.5). Catalysed by phosphopantothenoylcysteine decarboxylase / phosphopantothenate---cysteine ligase: dfp (b3639).
Step 3: (R)-4'-Phosphopantothenoyl-L-cysteine => Pantetheine 4'-phosphate. (R)-4'-Phosphopantothenoyl-L-cysteine <=> Pantetheine 4'-phosphate + CO2 (R03269, EC 4.1.1.36). Catalysed by phosphopantothenoylcysteine decarboxylase / phosphopantothenate---cysteine ligase: dfp.
Step 4: Pantetheine 4'-phosphate => Dephospho-CoA. ATP + Pantetheine 4'-phosphate <=> Diphosphate + Dephospho-CoA (R03035, EC 2.7.7.3). Catalysed by pantetheine-phosphate adenylyltransferase: coaD (b3634).
Step 5: Dephospho-CoA => CoA. ATP + Dephospho-CoA <=> ADP + CoA (R00130, EC 2.7.1.24). Catalysed by dephospho-CoA kinase: coaE (b0103).

[Biotin biosynthesis, pimeloyl-ACP/CoA => biotin (module M00123, complete in this genome)]
Step 1: Pimeloyl-[acyl-carrier protein] => 8-Amino-7-oxononanoate. Pimeloyl-[acyl-carrier protein] + L-Alanine <=> 8-Amino-7-oxononanoate + Acyl-carrier protein + CO2 (R10124, EC 2.3.1.47). Catalysed by 8-amino-7-oxononanoate synthase: bioF (b0776).
Step 2: New starting compound: Pimeloyl-CoA => 8-Amino-7-oxononanoate. Pimeloyl-CoA + L-Alanine <=> 8-Amino-7-oxononanoate + CoA + CO2 (R03210, EC 2.3.1.47). Catalysed by 8-amino-7-oxononanoate synthase: bioF.
Step 3: 8-Amino-7-oxononanoate => 7,8-Diaminononanoate. S-Adenosyl-L-methionine + 8-Amino-7-oxononanoate <=> S-Adenosyl-4-methylthio-2-oxobutanoate + 7,8-Diaminononanoate (R03231, EC 2.6.1.62). Catalysed by adenosylmethionine---8-amino-7-oxononanoate aminotransferase: bioA (b0774).
Step 4: 7,8-Diaminononanoate => Dethiobiotin. ATP + 7,8-Diaminononanoate + CO2 <=> ADP + Orthophosphate + Dethiobiotin (R03182, EC 6.3.3.3). Catalysed by dethiobiotin synthetase: bioD (b0778), bidA (b1593).
Step 5: Dethiobiotin => Biotin. Dethiobiotin + Sulfur donor + 2 S-Adenosyl-L-methionine + 2 e- + 2 H+ <=> Biotin + 2 L-Methionine + 2 5'-Deoxyadenosine (R01078, EC 2.8.1.6). Catalysed by biotin synthase: bioB (b0775).

[Molybdenum cofactor biosynthesis, GTP => molybdenum cofactor (module M00880, complete in this genome)]
Step 1: GTP => (8S)-3',8-Cyclo-7,8-dihydroguanosine 5'-triphosphate. GTP + S-Adenosyl-L-methionine + Reduced acceptor <=> (8S)-3',8-Cyclo-7,8-dihydroguanosine 5'-triphosphate + 5'-Deoxyadenosine + L-Methionine + Acceptor (R09394, EC 4.1.99.22). Catalysed by GTP 3',8-cyclase: moaA (b0781).
Step 2: (8S)-3',8-Cyclo-7,8-dihydroguanosine 5'-triphosphate => Precursor Z. (8S)-3',8-Cyclo-7,8-dihydroguanosine 5'-triphosphate + H2O <=> Precursor Z + Diphosphate (R11372, EC 4.6.1.17). Catalysed by cyclic pyranopterin monophosphate synthase: moaC (b0783).
Step 3: Precursor Z => Molybdopterin. Precursor Z + 2 Thiocarboxy-[sulfur-carrier protein] <=> Molybdopterin + 2 Sulfur-carrier protein (R09395, EC 2.8.1.12). Catalysed by molybdopterin synthase catalytic subunit: moaE (b0785).
Step 4: Molybdopterin => Adenylated molybdopterin. ATP + Molybdopterin <=> Diphosphate + Adenylated molybdopterin (R09726, EC 2.7.7.75). Catalysed by molybdopterin adenylyltransferase: moaB (b0782); molybdopterin adenylyltransferase: mog (b0009).
Step 5: Adenylated molybdopterin => Molybdoenzyme molybdenum cofactor. Adenylated molybdopterin + Molybdate <=> Molybdoenzyme molybdenum cofactor + AMP + H2O (R09735, EC 2.10.1.1). Catalysed by molybdopterin molybdotransferase: moeA (b0827).

[Adenine ribonucleotide biosynthesis, IMP => ADP,ATP (module M00049, complete in this genome)]
Step 1: IMP => N6-(1,2-Dicarboxyethyl)-AMP. GTP + IMP + L-Aspartate <=> GDP + Orthophosphate + N6-(1,2-Dicarboxyethyl)-AMP (R01135, EC 6.3.4.4). Catalysed by adenylosuccinate synthase: purA (b4177).
Step 2: N6-(1,2-Dicarboxyethyl)-AMP => AMP. N6-(1,2-Dicarboxyethyl)-AMP <=> Fumarate + AMP (R01083, EC 4.3.2.2). Catalysed by adenylosuccinate lyase: purB (b1131).
Step 3: AMP => ADP. ATP + AMP <=> 2 ADP (R00127, EC 2.7.4.3). Catalysed by adenylate kinase: adk (b0474).
Step 4: ADP => ATP. ATP + NDP <=> ADP + Nucleoside triphosphate (R00331, EC 2.7.4.6). Catalysed by nucleoside-diphosphate kinase: ndk.

[Lipoic acid biosynthesis, plants and bacteria, octanoyl-ACP => dihydrolipoyl-E2/H (module M00881, complete in this genome)]
Step 1: Octanoyl-[acp] => [Lipoyl-carrier protein E2]-N6-octanoyl-L-lysine. Octanoyl-[acp] + Lipoyl-carrier protein E2 <=> [Lipoyl-carrier protein E2]-N6-octanoyl-L-lysine + Acyl-carrier protein (R12427, EC 2.3.1.181). Catalysed by lipoyl(octanoyl) transferase: lipB (b0630).
Step 2: [Lipoyl-carrier protein E2]-N6-octanoyl-L-lysine => Enzyme N6-(dihydrolipoyl)lysine. [Lipoyl-carrier protein E2]-N6-octanoyl-L-lysine + [Fe-S] cluster scaffold protein carrying a [4Fe-4S]2+ cluster + 2 S-Adenosyl-L-methionine + 2 Reduced [2Fe-2S] ferredoxin + 8 H+ <=> Enzyme N6-(dihydrolipoyl)lysine + [Fe-S] cluster scaffold protein + 2 Hydrogen sulfide + 4 Fe2+ + 2 L-Methionine + 2 5'-Deoxyadenosine + 2 Oxidized [2Fe-2S] ferredoxin (R12423, EC 2.8.1.8). Catalysed by lipoyl synthase: lipA (b0628).
Step 3: From the substrate of step 1: Octanoyl-[acp] => [Glycine cleavage system H]-N6-octanoyl-L-lysine. Octanoyl-[acp] + Glycine cleavage system H <=> [Glycine cleavage system H]-N6-octanoyl-L-lysine + Acyl-carrier protein (R12428, EC 2.3.1.181). Catalysed by lipoyl(octanoyl) transferase: lipB.
Step 4: [Glycine cleavage system H]-N6-octanoyl-L-lysine => Dihydrolipoylprotein. [Glycine cleavage system H]-N6-octanoyl-L-lysine + [Fe-S] cluster scaffold protein carrying a [4Fe-4S]2+ cluster + 2 S-Adenosyl-L-methionine + 2 Reduced [2Fe-2S] ferredoxin + 8 H+ <=> Dihydrolipoylprotein + [Fe-S] cluster scaffold protein + 2 Hydrogen sulfide + 4 Fe2+ + 2 L-Methionine + 2 5'-Deoxyadenosine + 2 Oxidized [2Fe-2S] ferredoxin (R12424, EC 2.8.1.8). Catalysed by lipoyl synthase: lipA.

[Glutathione biosynthesis, glutamate => glutathione (module M00118, complete in this genome)]
Step 1: L-Glutamate => gamma-L-Glutamyl-L-cysteine. ATP + L-Glutamate + L-Cysteine <=> ADP + Orthophosphate + gamma-L-Glutamyl-L-cysteine (R00894, EC 6.3.2.2). Catalysed by glutamate---cysteine ligase: gshA (b2688).
Step 2: gamma-L-Glutamyl-L-cysteine => Glutathione. ATP + gamma-L-Glutamyl-L-cysteine + Glycine <=> ADP + Orthophosphate + Glutathione (R00497, EC 6.3.2.3). Catalysed by glutathione synthase: gshB (b2947).

[Cobalamin biosynthesis, cobyrinate a,c-diamide => cobalamin (module M00122, partly present)]
Step 1: Cob(II)yrinate a,c diamide => Adenosyl cobyrinate a,c diamide. 2 ATP + 2 Cob(II)yrinate a,c diamide + [Reduced NADPH---hemoprotein reductase] <=> 2 Triphosphate + 2 Adenosyl cobyrinate a,c diamide + [Oxidized NADPH---hemoprotein reductase] (R12184, EC 2.5.1.17). Catalysed by cob(I)alamin adenosyltransferase: btuR (b1270).
Step 2: Adenosyl cobyrinate a,c diamide => Adenosyl cobyrinate hexaamide. Reaction R05225. No gene is listed for this step.
Step 3: Adenosyl cobyrinate hexaamide => Adenosyl cobinamide. Reaction R07302. No gene is listed for this step.
Step 4: Adenosyl cobinamide => Adenosyl cobinamide phosphate. Adenosyl cobinamide + ATP <=> Adenosyl cobinamide phosphate + ADP (R05221, EC 2.7.1.156). Catalysed by adenosylcobinamide kinase / adenosylcobinamide-phosphate guanylyltransferase: cobU (b1993). Alternatively: Adenosyl cobinamide + GTP <=> Adenosyl cobinamide phosphate + GDP (R06558, EC 2.7.1.156). Catalysed by adenosylcobinamide kinase / adenosylcobinamide-phosphate guanylyltransferase: cobU.
Step 5: Adenosyl cobinamide phosphate => Adenosine-GDP-cobinamide. Adenosyl cobinamide phosphate + GTP <=> Adenosine-GDP-cobinamide + Diphosphate (R05222, EC 2.7.7.62). Catalysed by adenosylcobinamide kinase / adenosylcobinamide-phosphate guanylyltransferase: cobU.
Step 6: New starting compound: Dimethylbenzimidazole => N1-(5-Phospho-alpha-D-ribosyl)-5,6-dimethylbenzimidazole. Nicotinate D-ribonucleotide + Dimethylbenzimidazole <=> Nicotinate + N1-(5-Phospho-alpha-D-ribosyl)-5,6-dimethylbenzimidazole + H+ (R04148, EC 2.4.2.21). Catalysed by nicotinate-nucleotide--dimethylbenzimidazole phosphoribosyltransferase: cobT (b1991).
Step 7: N1-(5-Phospho-alpha-D-ribosyl)-5,6-dimethylbenzimidazole => alpha-Ribazole. N1-(5-Phospho-alpha-D-ribosyl)-5,6-dimethylbenzimidazole + H2O <=> alpha-Ribazole + Orthophosphate (R04594, EC 3.1.3.73). Catalysed by alpha-ribazole phosphatase: cobC (b0638).
Step 8: Adenosine-GDP-cobinamide + alpha-Ribazole => Cobamide coenzyme. Cobamide coenzyme + GMP <=> Adenosine-GDP-cobinamide + alpha-Ribazole (R05223, EC 2.7.8.26). Catalysed by adenosylcobinamide-GDP ribazoletransferase: cobS (b1992).

[C1-unit interconversion, prokaryotes (module M00140, partly present)]
Step 1: Tetrahydrofolate => 5,10-Methylenetetrahydrofolate. 5,10-Methylenetetrahydrofolate + Glycine + H2O <=> Tetrahydrofolate + L-Serine (R00945, EC 2.1.2.1). Catalysed by glycine hydroxymethyltransferase: glyA (b2551).
Step 2: 5,10-Methylenetetrahydrofolate <=> 5,10-Methenyltetrahydrofolate. 5,10-Methylenetetrahydrofolate + NADP+ <=> 5,10-Methenyltetrahydrofolate + NADPH (R01220, EC 1.5.1.5). Catalysed by methylenetetrahydrofolate dehydrogenase (NADP+) / methenyltetrahydrofolate cyclohydrolase: folD (b0529).
Step 3: 5,10-Methenyltetrahydrofolate <=> 10-Formyltetrahydrofolate. 5,10-Methenyltetrahydrofolate + H2O <=> 10-Formyltetrahydrofolate + H+ (R01655, EC 3.5.4.9). Catalysed by methylenetetrahydrofolate dehydrogenase (NADP+) / methenyltetrahydrofolate cyclohydrolase: folD.
Step 4: 10-Formyltetrahydrofolate => Tetrahydrofolate. Reaction R00943. No gene is listed for this step.

[Further reactions]
Coproporphyrin III => Fe-coproporphyrin III. Fe-coproporphyrin III + 2 H+ <=> Coproporphyrin III + Fe2+ (R11329, EC 4.99.1.9). Catalysed by protoporphyrin/coproporphyrin ferrochelatase: hemH.
D-Fructose 6-phosphate => D-Mannose 6-phosphate. D-Mannose 6-phosphate <=> D-Fructose 6-phosphate (R00772, EC 5.3.1.8). Catalysed by mannose-6-phosphate isomerase: manA (b1613).
D-Glucose 1-phosphate => UDP-glucose. UTP + D-Glucose 1-phosphate <=> Diphosphate + UDP-glucose (R00289, EC 2.7.7.9). Catalysed by UTP--glucose-1-phosphate uridylyltransferase: galU (b1236), galF (b2042).
UDP-glucose => UDP-glucuronate. UDP-glucose + H2O + 2 NAD+ <=> UDP-glucuronate + 2 NADH + 2 H+ (R00286, EC 1.1.1.22). Catalysed by UDPglucose 6-dehydrogenase: ugd (b2028).
beta-D-Glucuronoside => D-Glucuronate. H2O + beta-D-Glucuronoside <=> D-Glucuronate + Alcohol (R01478, EC 3.2.1.31). Catalysed by beta-glucuronidase: uidA (b1617).
Thiamin monophosphate => Thiamine. Thiamin monophosphate + H2O <=> Thiamine + Orthophosphate (R02135, EC 3.1.3.1). Catalysed by alkaline phosphatase: phoA.
8-Amino-7-(carboxyamino)nonanoate => Dethiobiotin. 8-Amino-7-(carboxyamino)nonanoate + ATP <=> Dethiobiotin + ADP + Orthophosphate (R12934, EC 6.3.3.3). Catalysed by dethiobiotin synthetase: bioD, bidA.
Chorismate => 4-Amino-4-deoxychorismate. Chorismate + L-Glutamine <=> 4-Amino-4-deoxychorismate + L-Glutamate (R01716, EC 2.6.1.85). Catalysed by para-aminobenzoate synthetase component II: pabA (b3360); para-aminobenzoate synthetase component I: pabB (b1812).
4-Amino-4-deoxychorismate => 4-Aminobenzoate. 4-Amino-4-deoxychorismate <=> 4-Aminobenzoate + Pyruvate (R05553, EC 4.1.3.38). Catalysed by 4-amino-4-deoxychorismate lyase: pabC (b1096).
Phylloquinone => Phylloquinol. Phylloquinone + NADH + H+ <=> Phylloquinol + NAD+ (R03816, EC 1.6.5.2). Catalysed by NAD(P)H dehydrogenase (quinone): wrbA (b1004); NAD(P)H dehydrogenase (quinone): qorB (b4211).
Heme => Heme O. Heme + H2O + trans,trans-Farnesyl diphosphate <=> Heme O + Diphosphate (R07411, EC 2.5.1.141). Catalysed by heme o synthase: cyoE (b0428).
GTP => 7,8-Dihydroneopterin 3'-triphosphate. GTP + H2O <=> 7,8-Dihydroneopterin 3'-triphosphate + Formate (R00424, EC 3.5.4.16). Catalysed by GTP cyclohydrolase IA: folE.
7,8-Dihydroneopterin 3'-triphosphate => 6-Pyruvoyltetrahydropterin. 7,8-Dihydroneopterin 3'-triphosphate <=> 6-Pyruvoyltetrahydropterin + Triphosphate (R04286, EC 4.2.3.12). Catalysed by 6-pyruvoyltetrahydropterin/6-carboxytetrahydropterin synthase: queD (b2765).
4-Methyl-5-(2-phosphooxyethyl)thiazole + 4-Amino-5-hydroxymethyl-2-methylpyrimidine diphosphate => Thiamin monophosphate. 4-Amino-5-hydroxymethyl-2-methylpyrimidine diphosphate + 4-Methyl-5-(2-phosphooxyethyl)thiazole <=> Diphosphate + Thiamin monophosphate (R03223, EC 2.5.1.3). Catalysed by thiamine-phosphate pyrophosphorylase: thiE.
Menaquinone => Menaquinol. Menaquinone + H+ + NADH <=> Menaquinol + NAD+ (R02964, EC 1.6.5.2). Catalysed by NAD(P)H dehydrogenase (quinone): wrbA; NAD(P)H dehydrogenase (quinone): qorB.
NAD+ => NADP+. ATP + NAD+ <=> ADP + NADP+ (R00104, EC 2.7.1.23). Catalysed by NAD+ kinase: nadK (b2615).
Dihydrofolate <=> Folate. Dihydrofolate + NAD+ <=> Folate + NADH + H+ (R02235, EC 1.5.1.3). Catalysed by dihydrofolate reductase: folA.
Folate => Tetrahydrofolate. Tetrahydrofolate + 2 NAD+ <=> Folate + 2 NADH + 2 H+ (R00937, EC 1.5.1.3). Catalysed by dihydrofolate reductase: folA.
Tetrahydrofolate <=> THF-L-glutamate. ATP + Tetrahydrofolate + L-Glutamate <=> ADP + Orthophosphate + THF-L-glutamate (R00942, EC 6.3.2.17). Catalysed by dihydrofolate synthase / folylpolyglutamate synthase: folC.
Folate => Tetrahydrofolate. Tetrahydrofolate + 2 NADP+ <=> Folate + 2 NADPH + 2 H+ (R00940, EC 1.5.1.3). Catalysed by dihydrofolate reductase: folA.
Dihydrofolate <=> Folate. Dihydrofolate + NADP+ <=> Folate + NADPH + H+ (R02236, EC 1.5.1.3). Catalysed by dihydrofolate reductase: folA.
4-Amino-5-hydroxymethyl-2-methylpyrimidine => 4-Amino-2-methyl-5-(phosphooxymethyl)pyrimidine. ATP + 4-Amino-5-hydroxymethyl-2-methylpyrimidine <=> ADP + 4-Amino-2-methyl-5-(phosphooxymethyl)pyrimidine (R03471, EC 2.7.1.49). Catalysed by hydroxymethylpyrimidine/phosphomethylpyrimidine kinase: thiD.
5-(2-Hydroxyethyl)-4-methylthiazole => 4-Methyl-5-(2-phosphooxyethyl)thiazole. ATP + 5-(2-Hydroxyethyl)-4-methylthiazole <=> ADP + 4-Methyl-5-(2-phosphooxyethyl)thiazole (R04448, EC 2.7.1.50). Catalysed by hydroxyethylthiazole kinase: thiM (b2104).
Enzyme N6-(dihydrolipoyl)lysine <=> Enzyme N6-(lipoyl)lysine. Enzyme N6-(dihydrolipoyl)lysine + NAD+ <=> Enzyme N6-(lipoyl)lysine + NADH + H+ (R07618, EC 1.8.1.4). Catalysed by dihydrolipoyl dehydrogenase: lpd (b0116).
Pyridoxal <=> Pyridoxal phosphate. ATP + Pyridoxal <=> ADP + Pyridoxal phosphate (R00174, EC 2.7.1.35). Catalysed by pyridoxine kinase: pdxY (b1636), pdxK (b2418).
L-Methionine => S-Adenosyl-L-methionine. Orthophosphate + Diphosphate + S-Adenosyl-L-methionine <=> ATP + L-Methionine + H2O (R00177, EC 2.5.1.6). Catalysed by S-adenosylmethionine synthetase: metK (b2942).
Nicotinamide => Nicotinate. Nicotinamide + H2O <=> Nicotinate + Ammonia (R01268, EC 3.5.1.19). Catalysed by nicotinamidase/pyrazinamidase: pncA (b1768).
Nicotinate => Nicotinate D-ribonucleotide. Nicotinate D-ribonucleotide + Diphosphate + ADP + Orthophosphate <=> Nicotinate + 5-Phospho-alpha-D-ribose 1-diphosphate + ATP + H2O + H+ (R01724, EC 6.3.4.21). Catalysed by nicotinate phosphoribosyltransferase: pncB (b0931).
Cob(I)alamin => Cobamide coenzyme. ATP + Cob(I)alamin <=> Triphosphate + Cobamide coenzyme (R01492, EC 2.5.1.154, 2.5.1.17). Catalysed by ethanolamine utilization cobalamin adenosyltransferase: eutT (b2459); cob(I)alamin adenosyltransferase: btuR.
Pyridoxine <=> Pyridoxine phosphate. ATP + Pyridoxine <=> ADP + Pyridoxine phosphate (R01909, EC 2.7.1.35). Catalysed by pyridoxine kinase: pdxY, pdxK.
L-Cysteine => [Enzyme]-S-sulfanylcysteine. [Enzyme]-cysteine + L-Cysteine <=> [Enzyme]-S-sulfanylcysteine + L-Alanine (R07460, EC 2.8.1.7). Catalysed by cysteine desulfurase: iscS (b2530).
Octanoic acid => [Lipoyl-carrier protein E2]-N6-octanoyl-L-lysine. ATP + Octanoic acid + Lipoyl-carrier protein E2 <=> [Lipoyl-carrier protein E2]-N6-octanoyl-L-lysine + AMP + Diphosphate (R12429, EC 6.3.1.20). Catalysed by lipoate---protein ligase: lplA (b4386).
7,8-Dihydrobiopterin => Tetrahydrobiopterin. Tetrahydrobiopterin + NADP+ <=> 7,8-Dihydrobiopterin + NADPH + H+ (R11765, EC 1.5.1.3). Catalysed by dihydrofolate reductase: folA.
THF-polyglutamate <=> THF-polyglutamate. ATP + THF-polyglutamate(n) + L-Glutamate <=> ADP + Orthophosphate + THF-polyglutamate(n+1) (R04241, EC 6.3.2.17). Catalysed by dihydrofolate synthase / folylpolyglutamate synthase: folC.

[Other genes on the map]
ubiT (b3157): anaerobic ubiquinone biosynthesis accessory factor UbiT [K24843]

[Modules complete in this genome]
Riboflavin biosynthesis, plants and bacteria, GTP => riboflavin/FMN/FAD (M00125)
Tetrahydrofolate biosynthesis, GTP => THF (M00126)
Thiamine biosynthesis, prokaryotes, AIR (+ DXP/tyrosine) => TMP/TPP (M00127)
Adenine ribonucleotide biosynthesis, IMP => ADP,ATP (M00049)
De novo pyrimidine biosynthesis, glutamine (+ PRPP) => UMP (M00051)
Pyrimidine ribonucleotide biosynthesis, UMP => UDP/UTP,CDP/CTP (M00052)
NAD biosynthesis, aspartate => quinolinate => NAD (M00115)
Menaquinone biosynthesis, chorismate (+ polyprenyl-PP) => menaquinol (M00116)
Ubiquinone biosynthesis, prokaryotes, chorismate (+ polyprenyl-PP) => ubiquinol (M00117)
Glutathione biosynthesis, glutamate => glutathione (M00118)
Pantothenate biosynthesis, valine/L-aspartate => pantothenate (M00119)
Coenzyme A biosynthesis, pantothenate => CoA (M00120)
Heme biosynthesis, plants and bacteria, glutamate => heme (M00121)
Biotin biosynthesis, pimeloyl-ACP/CoA => biotin (M00123)
Pyridoxal phosphate biosynthesis, erythrose-4P => pyridoxal-P (M00124)
Pimeloyl-ACP biosynthesis, BioC-BioH pathway, malonyl-ACP => pimeloyl-ACP (M00572)
Siroheme biosynthesis, glutamyl-tRNA => siroheme (M00846)
Lipoic acid biosynthesis, plants and bacteria, octanoyl-ACP => dihydrolipoyl-E2/H (M00881)
Molybdenum cofactor biosynthesis, GTP => molybdenum cofactor (M00880)
Ubiquinone biosynthesis, O2-independent, prokaryotes, chorismate (+ polyprenyl-PP) => ubiquinol (M00989)
